Pathway: Nitrogen cycle - Actinobacillus porcitonsillarum
KEGG pathway apor01310
Organism: Actinobacillus porcitonsillarum (Prokaryotes > Bacteria > other Gammaproteobacteria > Actinobacillus)
Derived from the reference map by orthology, which does not show that the pathway is active here.
Class: Pathway map

Denitrification, nitrate => nitrogen (module M00529, partly present)
(1) Nitrate => Nitrite. Nitrite + Acceptor + H2O <=> Nitrate + Reduced acceptor (R00798, EC 1.7.99.-). Catalysed by nitrate reductase (cytochrome): DDU33_01010; nitrate reductase (cytochrome), electron transfer subunit: DDU33_00995.
- Alternative to step 1: Nitrate => Nitrite. 2 Ferrocytochrome + Nitrate <=> 2 Ferricytochrome + Nitrite + H2O (R03071, EC 1.9.6.1). Catalysed by nitrate reductase (cytochrome): DDU33_01010.
(2) Nitrite => Nitric oxide. Nitric oxide + H2O + Ferricytochrome c <=> Nitrite + Ferrocytochrome c + H+ (R00783, EC 1.7.2.1). Catalysed by nitrite reductase (NO-forming): nirK (DDU33_04470). Alternatively: Nitric oxide + H2O + Oxidized azurin <=> Nitrite + Reduced azurin + H+ (R00785, EC 1.7.2.1). Catalysed by nitrite reductase (NO-forming): nirK.
(3) Nitric oxide => Nitrous oxide. Reaction R00294. No gene is listed for this step.
(4) Nitrous oxide => Nitrogen. Reaction R02804. No gene is listed for this step.

Further reactions
- Nitrite => Ammonia. Ammonia + 2 H2O + 6 Ferricytochrome c <=> Nitrite + 6 Ferrocytochrome c + 6 H+ (R05712, EC 1.7.2.2). Catalysed by nitrite reductase (cytochrome c-552): nrfA (DDU33_04905).
